# Degradation of aromatic compounds - Pseudoalteromonas spongiae
KEGG pathway pspo01220
Organism: Pseudoalteromonas spongiae (Prokaryotes > Bacteria > other Gammaproteobacteria > Pseudoalteromonas)
Genes are placed on KEGG's reference pathway by orthology. The organism may not use every step.
Class: Pathway map

Reactions:
2-Hydroxymuconate <=> gamma-Oxalocrotonate (R03966, EC 5.3.2.6). Catalysed by 4-oxalocrotonate tautomerase: praC (PSPO_b0167).
2-Hydroxy-5-methyl-cis,cis-muconate <=> 2-Oxo-5-methyl-cis-muconate (R05389, EC 5.3.2.6). Catalysed by 4-oxalocrotonate tautomerase: praC.
5-Carboxymethyl-2-hydroxymuconate <=> 5-Carboxy-2-oxohept-3-enedioate (R04379, EC 5.3.3.10). Catalysed by 5-carboxymethyl-2-hydroxymuconate isomerase: hpaF (PSPO_b0546).
2-Oxo-2,3-dihydrofuran-5-acetate => 3-Oxoadipate. 2-Oxo-2,3-dihydrofuran-5-acetate + H2O <=> 3-Oxoadipate (R02991, EC 3.1.1.24). Catalysed by 3-oxoadipate enol-lactonase: PSPO_b1393.
Phenol => 4-Hydroxybenzoate. 4-Hydroxybenzoate <=> Phenol + CO2 (R01238, EC 4.1.1.61). Catalysed by flavin prenyltransferase: ubiX (PSPO_a2585).
epsilon-Caprolactone => 6-Hydroxyhexanoic acid. epsilon-Caprolactone + H2O <=> 6-Hydroxyhexanoic acid (R03751, EC 3.1.1.17). Catalysed by gluconolactonase: gnl (PSPO_b1254).
1-Hydroxymethylnaphthalene => 1-Naphthaldehyde. 1-Hydroxymethylnaphthalene + NAD+ <=> 1-Naphthaldehyde + NADH + H+ (R06917, EC 1.1.1.1). Catalysed by S-(hydroxymethyl)glutathione dehydrogenase / alcohol dehydrogenase: frmA (PSPO_b1562); alcohol dehydrogenase: yiaY (PSPO_b1395).
(2-Naphthyl)methanol => 2-Naphthaldehyde. (2-Naphthyl)methanol + NAD+ <=> 2-Naphthaldehyde + NADH + H+ (R06927, EC 1.1.1.1). Catalysed by S-(hydroxymethyl)glutathione dehydrogenase / alcohol dehydrogenase: frmA; alcohol dehydrogenase: yiaY.
